# Streptomycin biosynthesis - Campylobacter jejuni 32488
KEGG pathway cjz00521
Organism: Campylobacter jejuni 32488 (Prokaryotes > Bacteria > Campylobacterota > Campylobacter)
Genes are placed on KEGG's reference pathway by orthology. The organism may not use every step.
Class: Metabolism > Biosynthesis of other secondary metabolites

Reactions
- dTDP-4-oxo-6-deoxy-D-glucose <=> dTDP-4-dehydro-beta-L-rhamnose (R06514, EC 5.1.3.13). Catalysed by dTDP-4-dehydrorhamnose 3,5-epimerase: M635_02870.
- D-Glucose 1-phosphate <=> D-Glucose 6-phosphate (R08639, EC 5.4.2.2). Catalysed by phosphomannomutase / phosphoglucomutase: M635_02710.
- 1D-myo-Inositol 3-phosphate => myo-Inositol. 1D-myo-Inositol 3-phosphate + H2O <=> myo-Inositol + Orthophosphate (R01187, EC 3.1.3.25). Catalysed by myo-inositol-1(or 4)-monophosphatase: M635_04985.
